Reactions with no subsystem in an organism or community that the file does not name (part 7 of 106)
Subsystem of modelKMX_Glucoseoxidase (edkerk/pcSecYeastSpecies), a genome-scale metabolic model of an organism or community that the file does not name. It holds 17130 reactions and 738 genes.

1294. (S)-3-Hydroxyhexadecanoyl-CoA:NAD+ oxidoreductase
   NAD + (S)-3-hydroxypalmitoyl-CoA -> H+ + NADH + 3-oxopalmitoyl-CoA  (cytoplasm)
   Genes: KLMA_30357

1295. (S)-3-Hydroxyhexadecanoyl-CoA:NAD+ oxidoreductase
   H+ + NADH + 3-oxopalmitoyl-CoA -> NAD + (S)-3-hydroxypalmitoyl-CoA  (cytoplasm)
   Genes: KLMA_30357

1296. (S)-3-Hydroxyhexadecanoyl-CoA hydro-lyase
   (S)-3-hydroxypalmitoyl-CoA -> H2O + hexadec-2-enoyl-CoA  (cytoplasm)
   Genes: KLMA_70426

1297. 4alpha-methylzymosterol-4-carboxylate[c]+NADP(+)[c]=>3-dehydro-4-methylzymosterol[c]+carbon dioxide[c]+H+[c]+NADPH[c]
   NADP(+) + 4alpha-methylzymosterol-4-carboxylate -> CO2 + H+ + NADPH + 3-dehydro-4-methylzymosterol  (cytoplasm)
   Genes: KLMA_40026

1298. 4alpha-methylzymosterol:NADP+ 3-oxidoreductase
   H+ + NADPH + 3-dehydro-4-methylzymosterol -> NADP(+) + 4alpha-methylzymosterol  (cytoplasm)
   Genes: KLMA_40163

1299. 4alpha-methylzymosterol[c]+3 H+[c]+3 NADPH[c]+3 oxygen[c] => carbon dioxide[c]+4 H2O[c]+3 NADP(+)[c]+zymosterol[c]
   3 H+ + 3 NADPH + 3 oxygen + 4alpha-methylzymosterol -> CO2 + 4 H2O + 3 NADP(+) + zymosterol  (cytoplasm)

1300. (5Z,13E)-(15S)-9alpha,11alpha,15-trihydroxyprosta-5,13-dienoate:NADP+ 9-oxidoreductase;
   NADP(+) + prostaglandin F2alpha -> H+ + NADPH + prostaglandin E2  (cytoplasm)
   Genes: KLMA_10783

1301. Succinate-semialdehyde:NADP+ oxidoreductase
   H2O + NADP(+) + succinic semialdehyde -> 2 H+ + NADPH + succinate  (cytoplasm)
   Genes: KLMA_30136

1302. Succinate-semialdehyde:NADP+ oxidoreductase
   H2O + NADP(+) + succinic semialdehyde -> 2 H+ + NADPH + succinate  (cytoplasm)
   Genes: KLMA_60125

1303. D-Glycerate:NADP+ 2-oxidoreductase
   NADP(+) + D-glycerate -> H+ + NADPH + hydroxypyruvate  (cytoplasm)
   Genes: KLMA_10097

1304. D-Glycerate:NAD+ 2-oxidoreductase
   H+ + NADH + hydroxypyruvate -> NAD + D-glycerate  (cytoplasm)
   Genes: KLMA_10097

1305. D-Glycerate:NAD+ 2-oxidoreductase
   NAD + D-glycerate -> H+ + NADH + hydroxypyruvate  (cytoplasm)
   Genes: KLMA_10097

1306. D-Glycerate:NADP+ 2-oxidoreductase
   H+ + NADPH + hydroxypyruvate -> NADP(+) + D-glycerate  (cytoplasm)
   Genes: KLMA_10097

1307. L-homoserine:NADP+ oxidoreductase
   NADP(+) + L-homoserine -> H+ + NADPH + L-aspartate 4-semialdehyde  (cytoplasm)
   Genes: KLMA_40491

1308. L-Homoserine:NAD+ oxidoreductase
   H+ + NADH + L-aspartate 4-semialdehyde -> NAD + L-homoserine  (cytoplasm)
   Genes: KLMA_40491

1309. ATP:L-homoserine O-phosphotransferase
   ATP + L-homoserine -> H+ + ADP + O-phospho-L-homoserine  (cytoplasm)
   Genes: KLMA_20086

1310. O-phospho-L-homoserine phosphate-lyase (adding water;L-threonine-forming)
   H2O + O-phospho-L-homoserine -> phosphate + L-threonine  (cytoplasm)
   Genes: KLMA_30491

1311. L-threonine acetaldehyde-lyase (glycine-forming)
   L-threonine -> acetaldehyde + L-glycine  (cytoplasm)
   Genes: KLMA_10781

1312. Ethanol:NADP+ oxidoreductase
   H+ + acetaldehyde + NADPH -> NADP(+) + ethanol  (cytoplasm)
   Genes: KLMA_80306

1313. 4-Hydroxyphenylacetaldehyde:NADP+ oxidoreductase
   H2O + NADP(+) + 4-hydroxyphenylacetaldehyde -> H+ + NADPH + 4-hydroxyphenylacetate  (cytoplasm)
   Genes: KLMA_20673

1314. 4-Hydroxyphenylacetaldehyde:NAD+ oxidoreductase
   H+ + NADH + 4-hydroxyphenylacetate -> H2O + NAD + 4-hydroxyphenylacetaldehyde  (cytoplasm)
   Genes: KLMA_20673

1315. 4-Hydroxyphenylacetaldehyde:NAD+ oxidoreductase
   H2O + NAD + 4-hydroxyphenylacetaldehyde -> H+ + NADH + 4-hydroxyphenylacetate  (cytoplasm)
   Genes: KLMA_20673

1316. 4-Hydroxyphenylacetaldehyde:NAD+ oxidoreductase
   H+ + NADH + 4-hydroxyphenylacetate -> H2O + NAD + 4-hydroxyphenylacetaldehyde  (cytoplasm)
   Genes: KLMA_50012

1317. 4-Hydroxyphenylacetaldehyde:NAD+ oxidoreductase
   H2O + NAD + 4-hydroxyphenylacetaldehyde -> H+ + NADH + 4-hydroxyphenylacetate  (cytoplasm)
   Genes: KLMA_50012

1318. 4-Hydroxyphenylacetaldehyde:NAD+ oxidoreductase
   H+ + NADH + 4-hydroxyphenylacetate -> H2O + NAD + 4-hydroxyphenylacetaldehyde  (cytoplasm)
   Genes: KLMA_40404

1319. 4-Hydroxyphenylacetaldehyde:NAD+ oxidoreductase
   H2O + NAD + 4-hydroxyphenylacetaldehyde -> H+ + NADH + 4-hydroxyphenylacetate  (cytoplasm)
   Genes: KLMA_40404

1320. 4-Hydroxyphenylacetaldehyde:NAD+ oxidoreductase
   H+ + NADH + 4-hydroxyphenylacetate -> H2O + NAD + 4-hydroxyphenylacetaldehyde  (cytoplasm)
   Genes: KLMA_10742

1321. 4-Hydroxyphenylacetaldehyde:NAD+ oxidoreductase
   H2O + NAD + 4-hydroxyphenylacetaldehyde -> H+ + NADH + 4-hydroxyphenylacetate  (cytoplasm)
   Genes: KLMA_10742

1322. 4-Hydroxyphenylacetaldehyde:NAD+ oxidoreductase
   H+ + NADH + 4-hydroxyphenylacetate -> H2O + NAD + 4-hydroxyphenylacetaldehyde  (cytoplasm)
   Genes: KLMA_20672

1323. 4-Hydroxyphenylacetaldehyde:NAD+ oxidoreductase
   H2O + NAD + 4-hydroxyphenylacetaldehyde -> H+ + NADH + 4-hydroxyphenylacetate  (cytoplasm)
   Genes: KLMA_20672

1324. 4-Hydroxyphenylacetaldehyde:NADP+ oxidoreductase
   H+ + NADPH + 4-hydroxyphenylacetate -> H2O + NADP(+) + 4-hydroxyphenylacetaldehyde  (cytoplasm)
   Genes: KLMA_20673

1325. 4-Hydroxyphenylacetaldehyde:NADP+ oxidoreductase
   H2O + NADP(+) + 4-hydroxyphenylacetaldehyde -> H+ + NADPH + 4-hydroxyphenylacetate  (cytoplasm)
   Genes: KLMA_50012

1326. 4-Hydroxyphenylacetaldehyde:NADP+ oxidoreductase
   H+ + NADPH + 4-hydroxyphenylacetate -> H2O + NADP(+) + 4-hydroxyphenylacetaldehyde  (cytoplasm)
   Genes: KLMA_50012

1327. 4-Hydroxyphenylacetaldehyde:NADP+ oxidoreductase
   H2O + NADP(+) + 4-hydroxyphenylacetaldehyde -> H+ + NADPH + 4-hydroxyphenylacetate  (cytoplasm)
   Genes: KLMA_40404

1328. 4-Hydroxyphenylacetaldehyde:NADP+ oxidoreductase
   H+ + NADPH + 4-hydroxyphenylacetate -> H2O + NADP(+) + 4-hydroxyphenylacetaldehyde  (cytoplasm)
   Genes: KLMA_40404

1329. 4-Hydroxyphenylacetaldehyde:NADP+ oxidoreductase
   H2O + NADP(+) + 4-hydroxyphenylacetaldehyde -> H+ + NADPH + 4-hydroxyphenylacetate  (cytoplasm)
   Genes: KLMA_10742

1330. 4-Hydroxyphenylacetaldehyde:NADP+ oxidoreductase
   H+ + NADPH + 4-hydroxyphenylacetate -> H2O + NADP(+) + 4-hydroxyphenylacetaldehyde  (cytoplasm)
   Genes: KLMA_10742

1331. 4-Hydroxyphenylacetaldehyde:NADP+ oxidoreductase
   H2O + NADP(+) + 4-hydroxyphenylacetaldehyde -> H+ + NADPH + 4-hydroxyphenylacetate  (cytoplasm)
   Genes: KLMA_20672

1332. 4-Hydroxyphenylacetaldehyde:NADP+ oxidoreductase
   H+ + NADPH + 4-hydroxyphenylacetate -> H2O + NADP(+) + 4-hydroxyphenylacetaldehyde  (cytoplasm)
   Genes: KLMA_20672

1333. 3,4-Dihydroxyphenylacetaldehyde:NADP+ oxidoreductase
   H2O + NADP(+) + 3,4-dihydroxyphenylacetaldehyde -> H+ + NADPH + 3,4-dihydroxyphenylacetate  (cytoplasm)
   Genes: KLMA_20673

1334. 3,4-Dihydroxyphenylacetaldehyde:NAD+ oxidoreductase
   H+ + NADH + 3,4-dihydroxyphenylacetate -> H2O + NAD + 3,4-dihydroxyphenylacetaldehyde  (cytoplasm)
   Genes: KLMA_20673

1335. 3,4-Dihydroxyphenylacetaldehyde:NAD+ oxidoreductase
   H2O + NAD + 3,4-dihydroxyphenylacetaldehyde -> H+ + NADH + 3,4-dihydroxyphenylacetate  (cytoplasm)
   Genes: KLMA_20673

1336. 3,4-Dihydroxyphenylacetaldehyde:NAD+ oxidoreductase
   H+ + NADH + 3,4-dihydroxyphenylacetate -> H2O + NAD + 3,4-dihydroxyphenylacetaldehyde  (cytoplasm)
   Genes: KLMA_50012

1337. 3,4-Dihydroxyphenylacetaldehyde:NAD+ oxidoreductase
   H2O + NAD + 3,4-dihydroxyphenylacetaldehyde -> H+ + NADH + 3,4-dihydroxyphenylacetate  (cytoplasm)
   Genes: KLMA_50012

1338. 3,4-Dihydroxyphenylacetaldehyde:NAD+ oxidoreductase
   H+ + NADH + 3,4-dihydroxyphenylacetate -> H2O + NAD + 3,4-dihydroxyphenylacetaldehyde  (cytoplasm)
   Genes: KLMA_40404

1339. 3,4-Dihydroxyphenylacetaldehyde:NAD+ oxidoreductase
   H2O + NAD + 3,4-dihydroxyphenylacetaldehyde -> H+ + NADH + 3,4-dihydroxyphenylacetate  (cytoplasm)
   Genes: KLMA_40404

1340. 3,4-Dihydroxyphenylacetaldehyde:NAD+ oxidoreductase
   H+ + NADH + 3,4-dihydroxyphenylacetate -> H2O + NAD + 3,4-dihydroxyphenylacetaldehyde  (cytoplasm)
   Genes: KLMA_10742

1341. 3,4-Dihydroxyphenylacetaldehyde:NAD+ oxidoreductase
   H2O + NAD + 3,4-dihydroxyphenylacetaldehyde -> H+ + NADH + 3,4-dihydroxyphenylacetate  (cytoplasm)
   Genes: KLMA_10742

1342. 3,4-Dihydroxyphenylacetaldehyde:NAD+ oxidoreductase
   H+ + NADH + 3,4-dihydroxyphenylacetate -> H2O + NAD + 3,4-dihydroxyphenylacetaldehyde  (cytoplasm)
   Genes: KLMA_20672

1343. 3,4-Dihydroxyphenylacetaldehyde:NAD+ oxidoreductase
   H2O + NAD + 3,4-dihydroxyphenylacetaldehyde -> H+ + NADH + 3,4-dihydroxyphenylacetate  (cytoplasm)
   Genes: KLMA_20672

1344. 3,4-Dihydroxyphenylacetaldehyde:NADP+ oxidoreductase
   H+ + NADPH + 3,4-dihydroxyphenylacetate -> H2O + NADP(+) + 3,4-dihydroxyphenylacetaldehyde  (cytoplasm)
   Genes: KLMA_20673

1345. 3,4-Dihydroxyphenylacetaldehyde:NADP+ oxidoreductase
   H2O + NADP(+) + 3,4-dihydroxyphenylacetaldehyde -> H+ + NADPH + 3,4-dihydroxyphenylacetate  (cytoplasm)
   Genes: KLMA_50012

1346. 3,4-Dihydroxyphenylacetaldehyde:NADP+ oxidoreductase
   H+ + NADPH + 3,4-dihydroxyphenylacetate -> H2O + NADP(+) + 3,4-dihydroxyphenylacetaldehyde  (cytoplasm)
   Genes: KLMA_50012

1347. 3,4-Dihydroxyphenylacetaldehyde:NADP+ oxidoreductase
   H2O + NADP(+) + 3,4-dihydroxyphenylacetaldehyde -> H+ + NADPH + 3,4-dihydroxyphenylacetate  (cytoplasm)
   Genes: KLMA_40404

1348. 3,4-Dihydroxyphenylacetaldehyde:NADP+ oxidoreductase
   H+ + NADPH + 3,4-dihydroxyphenylacetate -> H2O + NADP(+) + 3,4-dihydroxyphenylacetaldehyde  (cytoplasm)
   Genes: KLMA_40404

1349. 3,4-Dihydroxyphenylacetaldehyde:NADP+ oxidoreductase
   H2O + NADP(+) + 3,4-dihydroxyphenylacetaldehyde -> H+ + NADPH + 3,4-dihydroxyphenylacetate  (cytoplasm)
   Genes: KLMA_10742

1350. 3,4-Dihydroxyphenylacetaldehyde:NADP+ oxidoreductase
   H+ + NADPH + 3,4-dihydroxyphenylacetate -> H2O + NADP(+) + 3,4-dihydroxyphenylacetaldehyde  (cytoplasm)
   Genes: KLMA_10742

1351. 3,4-Dihydroxyphenylacetaldehyde:NADP+ oxidoreductase
   H2O + NADP(+) + 3,4-dihydroxyphenylacetaldehyde -> H+ + NADPH + 3,4-dihydroxyphenylacetate  (cytoplasm)
   Genes: KLMA_20672

1352. 3,4-Dihydroxyphenylacetaldehyde:NADP+ oxidoreductase
   H+ + NADPH + 3,4-dihydroxyphenylacetate -> H2O + NADP(+) + 3,4-dihydroxyphenylacetaldehyde  (cytoplasm)
   Genes: KLMA_20672

1353. 3,4-Dihydroxymandelaldehyde:NADP+ oxidoreductase
   H2O + NADP(+) + 3,4-dihydroxymandelaldehyde -> H+ + NADPH + 3,4-dihydroxymandelate  (cytoplasm)
   Genes: KLMA_20673

1354. 3,4-Dihydroxymandelaldehyde:NAD+ oxidoreductase
   H+ + NADH + 3,4-dihydroxymandelate -> H2O + NAD + 3,4-dihydroxymandelaldehyde  (cytoplasm)
   Genes: KLMA_20673

1355. 3,4-dihydroxyphenylethyleneglycol:NAD+ oxidoreductase
   H+ + NADH + 3,4-dihydroxymandelaldehyde -> NAD + 3,4-dihydroxyphenylethyleneglycol  (cytoplasm)
   Genes: KLMA_40102

1356. 3,4-dihydroxyphenylethyleneglycol:NAD+ oxidoreductase
   NAD + 3,4-dihydroxyphenylethyleneglycol -> H+ + NADH + 3,4-dihydroxymandelaldehyde  (cytoplasm)
   Genes: KLMA_40102

1357. 3,4-dihydroxyphenylethyleneglycol:NAD+ oxidoreductase
   H+ + NADH + 3,4-dihydroxymandelaldehyde -> NAD + 3,4-dihydroxyphenylethyleneglycol  (cytoplasm)
   Genes: KLMA_40220

1358. 3,4-dihydroxyphenylethyleneglycol:NAD+ oxidoreductase
   NAD + 3,4-dihydroxyphenylethyleneglycol -> H+ + NADH + 3,4-dihydroxymandelaldehyde  (cytoplasm)
   Genes: KLMA_40220

1359. 3,4-dihydroxyphenylethyleneglycol:NAD+ oxidoreductase
   H+ + NADH + 3,4-dihydroxymandelaldehyde -> NAD + 3,4-dihydroxyphenylethyleneglycol  (cytoplasm)
   Genes: KLMA_80306

1360. 3,4-dihydroxyphenylethyleneglycol:NAD+ oxidoreductase
   NAD + 3,4-dihydroxyphenylethyleneglycol -> H+ + NADH + 3,4-dihydroxymandelaldehyde  (cytoplasm)
   Genes: KLMA_80306

1361. 3,4-dihydroxyphenylethyleneglycol:NAD+ oxidoreductase
   H+ + NADH + 3,4-dihydroxymandelaldehyde -> NAD + 3,4-dihydroxyphenylethyleneglycol  (cytoplasm)
   Genes: KLMA_20158

1362. 3,4-dihydroxyphenylethyleneglycol:NAD+ oxidoreductase
   NAD + 3,4-dihydroxyphenylethyleneglycol -> H+ + NADH + 3,4-dihydroxymandelaldehyde  (cytoplasm)
   Genes: KLMA_20158

1363. 3,4-dihydroxyphenylethyleneglycol:NAD+ oxidoreductase
   H+ + NADH + 3,4-dihydroxymandelaldehyde -> NAD + 3,4-dihydroxyphenylethyleneglycol  (cytoplasm)
   Genes: KLMA_20005

1364. 3,4-dihydroxyphenylethyleneglycol:NAD+ oxidoreductase
   NAD + 3,4-dihydroxyphenylethyleneglycol -> H+ + NADH + 3,4-dihydroxymandelaldehyde  (cytoplasm)
   Genes: KLMA_20005

1365. 3,4-dihydroxyphenylethyleneglycol:NAD+ oxidoreductase
   H+ + NADH + 3,4-dihydroxymandelaldehyde -> NAD + 3,4-dihydroxyphenylethyleneglycol  (cytoplasm)
   Genes: KLMA_50315

1366. 3,4-dihydroxyphenylethyleneglycol:NAD+ oxidoreductase
   NAD + 3,4-dihydroxyphenylethyleneglycol -> H+ + NADH + 3,4-dihydroxymandelaldehyde  (cytoplasm)
   Genes: KLMA_50315

1367. 3,4-dihydroxyphenylethyleneglycol:NAD+ oxidoreductase
   H+ + NADH + 3,4-dihydroxymandelaldehyde -> NAD + 3,4-dihydroxyphenylethyleneglycol  (cytoplasm)
   Genes: KLMA_40624

1368. 3,4-dihydroxyphenylethyleneglycol:NAD+ oxidoreductase
   NAD + 3,4-dihydroxyphenylethyleneglycol -> H+ + NADH + 3,4-dihydroxymandelaldehyde  (cytoplasm)
   Genes: KLMA_40624

1369. 3,4-Dihydroxymandelaldehyde:NAD+ oxidoreductase
   H2O + NAD + 3,4-dihydroxymandelaldehyde -> H+ + NADH + 3,4-dihydroxymandelate  (cytoplasm)
   Genes: KLMA_20673

1370. 3,4-Dihydroxymandelaldehyde:NAD+ oxidoreductase
   H+ + NADH + 3,4-dihydroxymandelate -> H2O + NAD + 3,4-dihydroxymandelaldehyde  (cytoplasm)
   Genes: KLMA_50012

1371. 3,4-Dihydroxymandelaldehyde:NAD+ oxidoreductase
   H2O + NAD + 3,4-dihydroxymandelaldehyde -> H+ + NADH + 3,4-dihydroxymandelate  (cytoplasm)
   Genes: KLMA_50012

1372. 3,4-Dihydroxymandelaldehyde:NAD+ oxidoreductase
   H+ + NADH + 3,4-dihydroxymandelate -> H2O + NAD + 3,4-dihydroxymandelaldehyde  (cytoplasm)
   Genes: KLMA_40404

1373. 3,4-Dihydroxymandelaldehyde:NAD+ oxidoreductase
   H2O + NAD + 3,4-dihydroxymandelaldehyde -> H+ + NADH + 3,4-dihydroxymandelate  (cytoplasm)
   Genes: KLMA_40404

1374. 3,4-Dihydroxymandelaldehyde:NAD+ oxidoreductase
   H+ + NADH + 3,4-dihydroxymandelate -> H2O + NAD + 3,4-dihydroxymandelaldehyde  (cytoplasm)
   Genes: KLMA_10742

1375. 3,4-Dihydroxymandelaldehyde:NAD+ oxidoreductase
   H2O + NAD + 3,4-dihydroxymandelaldehyde -> H+ + NADH + 3,4-dihydroxymandelate  (cytoplasm)
   Genes: KLMA_10742

1376. 3,4-Dihydroxymandelaldehyde:NAD+ oxidoreductase
   H+ + NADH + 3,4-dihydroxymandelate -> H2O + NAD + 3,4-dihydroxymandelaldehyde  (cytoplasm)
   Genes: KLMA_20672

1377. 3,4-Dihydroxymandelaldehyde:NAD+ oxidoreductase
   H2O + NAD + 3,4-dihydroxymandelaldehyde -> H+ + NADH + 3,4-dihydroxymandelate  (cytoplasm)
   Genes: KLMA_20672

1378. 3,4-Dihydroxymandelaldehyde:NADP+ oxidoreductase
   H+ + NADPH + 3,4-dihydroxymandelate -> H2O + NADP(+) + 3,4-dihydroxymandelaldehyde  (cytoplasm)
   Genes: KLMA_20673

1379. 3,4-Dihydroxymandelaldehyde:NADP+ oxidoreductase
   H2O + NADP(+) + 3,4-dihydroxymandelaldehyde -> H+ + NADPH + 3,4-dihydroxymandelate  (cytoplasm)
   Genes: KLMA_50012

1380. 3,4-Dihydroxymandelaldehyde:NADP+ oxidoreductase
   H+ + NADPH + 3,4-dihydroxymandelate -> H2O + NADP(+) + 3,4-dihydroxymandelaldehyde  (cytoplasm)
   Genes: KLMA_50012

1381. 3,4-Dihydroxymandelaldehyde:NADP+ oxidoreductase
   H2O + NADP(+) + 3,4-dihydroxymandelaldehyde -> H+ + NADPH + 3,4-dihydroxymandelate  (cytoplasm)
   Genes: KLMA_40404

1382. 3,4-Dihydroxymandelaldehyde:NADP+ oxidoreductase
   H+ + NADPH + 3,4-dihydroxymandelate -> H2O + NADP(+) + 3,4-dihydroxymandelaldehyde  (cytoplasm)
   Genes: KLMA_40404

1383. 3,4-Dihydroxymandelaldehyde:NADP+ oxidoreductase
   H2O + NADP(+) + 3,4-dihydroxymandelaldehyde -> H+ + NADPH + 3,4-dihydroxymandelate  (cytoplasm)
   Genes: KLMA_10742

1384. 3,4-Dihydroxymandelaldehyde:NADP+ oxidoreductase
   H+ + NADPH + 3,4-dihydroxymandelate -> H2O + NADP(+) + 3,4-dihydroxymandelaldehyde  (cytoplasm)
   Genes: KLMA_10742

1385. 3,4-Dihydroxymandelaldehyde:NADP+ oxidoreductase
   H2O + NADP(+) + 3,4-dihydroxymandelaldehyde -> H+ + NADPH + 3,4-dihydroxymandelate  (cytoplasm)
   Genes: KLMA_20672

1386. 3,4-Dihydroxymandelaldehyde:NADP+ oxidoreductase
   H+ + NADPH + 3,4-dihydroxymandelate -> H2O + NADP(+) + 3,4-dihydroxymandelaldehyde  (cytoplasm)
   Genes: KLMA_20672

1387. 3-Methoxy-4-hydroxyphenylacetaldehyde:NADP+ oxidoreductase
   H2O + NADP(+) + 3-methoxy-4-hydroxyphenylacetaldehyde -> H+ + NADPH + homovanillate  (cytoplasm)
   Genes: KLMA_20673

1388. 3-Methoxy-4-hydroxyphenylacetaldehyde:NAD+ oxidoreductase
   H+ + NADH + homovanillate -> H2O + NAD + 3-methoxy-4-hydroxyphenylacetaldehyde  (cytoplasm)
   Genes: KLMA_20673

1389. 3-Methoxy-4-hydroxyphenylacetaldehyde:NAD+ oxidoreductase
   H2O + NAD + 3-methoxy-4-hydroxyphenylacetaldehyde -> H+ + NADH + homovanillate  (cytoplasm)
   Genes: KLMA_20673

1390. 3-Methoxy-4-hydroxyphenylacetaldehyde:NAD+ oxidoreductase
   H+ + NADH + homovanillate -> H2O + NAD + 3-methoxy-4-hydroxyphenylacetaldehyde  (cytoplasm)
   Genes: KLMA_50012

1391. 3-Methoxy-4-hydroxyphenylacetaldehyde:NAD+ oxidoreductase
   H2O + NAD + 3-methoxy-4-hydroxyphenylacetaldehyde -> H+ + NADH + homovanillate  (cytoplasm)
   Genes: KLMA_50012

1392. 3-Methoxy-4-hydroxyphenylacetaldehyde:NAD+ oxidoreductase
   H+ + NADH + homovanillate -> H2O + NAD + 3-methoxy-4-hydroxyphenylacetaldehyde  (cytoplasm)
   Genes: KLMA_40404

1393. 3-Methoxy-4-hydroxyphenylacetaldehyde:NAD+ oxidoreductase
   H2O + NAD + 3-methoxy-4-hydroxyphenylacetaldehyde -> H+ + NADH + homovanillate  (cytoplasm)
   Genes: KLMA_40404

1394. 3-Methoxy-4-hydroxyphenylacetaldehyde:NAD+ oxidoreductase
   H+ + NADH + homovanillate -> H2O + NAD + 3-methoxy-4-hydroxyphenylacetaldehyde  (cytoplasm)
   Genes: KLMA_10742

1395. 3-Methoxy-4-hydroxyphenylacetaldehyde:NAD+ oxidoreductase
   H2O + NAD + 3-methoxy-4-hydroxyphenylacetaldehyde -> H+ + NADH + homovanillate  (cytoplasm)
   Genes: KLMA_10742

1396. 3-Methoxy-4-hydroxyphenylacetaldehyde:NAD+ oxidoreductase
   H+ + NADH + homovanillate -> H2O + NAD + 3-methoxy-4-hydroxyphenylacetaldehyde  (cytoplasm)
   Genes: KLMA_20672

1397. 3-Methoxy-4-hydroxyphenylacetaldehyde:NAD+ oxidoreductase
   H2O + NAD + 3-methoxy-4-hydroxyphenylacetaldehyde -> H+ + NADH + homovanillate  (cytoplasm)
   Genes: KLMA_20672

1398. 3-Methoxy-4-hydroxyphenylacetaldehyde:NADP+ oxidoreductase
   H+ + NADPH + homovanillate -> H2O + NADP(+) + 3-methoxy-4-hydroxyphenylacetaldehyde  (cytoplasm)
   Genes: KLMA_20673

1399. 3-Methoxy-4-hydroxyphenylacetaldehyde:NADP+ oxidoreductase
   H2O + NADP(+) + 3-methoxy-4-hydroxyphenylacetaldehyde -> H+ + NADPH + homovanillate  (cytoplasm)
   Genes: KLMA_50012

1400. 3-Methoxy-4-hydroxyphenylacetaldehyde:NADP+ oxidoreductase
   H+ + NADPH + homovanillate -> H2O + NADP(+) + 3-methoxy-4-hydroxyphenylacetaldehyde  (cytoplasm)
   Genes: KLMA_50012

1401. 3-Methoxy-4-hydroxyphenylacetaldehyde:NADP+ oxidoreductase
   H2O + NADP(+) + 3-methoxy-4-hydroxyphenylacetaldehyde -> H+ + NADPH + homovanillate  (cytoplasm)
   Genes: KLMA_40404

1402. 3-Methoxy-4-hydroxyphenylacetaldehyde:NADP+ oxidoreductase
   H+ + NADPH + homovanillate -> H2O + NADP(+) + 3-methoxy-4-hydroxyphenylacetaldehyde  (cytoplasm)
   Genes: KLMA_40404

1403. 3-Methoxy-4-hydroxyphenylacetaldehyde:NADP+ oxidoreductase
   H2O + NADP(+) + 3-methoxy-4-hydroxyphenylacetaldehyde -> H+ + NADPH + homovanillate  (cytoplasm)
   Genes: KLMA_10742

1404. 3-Methoxy-4-hydroxyphenylacetaldehyde:NADP+ oxidoreductase
   H+ + NADPH + homovanillate -> H2O + NADP(+) + 3-methoxy-4-hydroxyphenylacetaldehyde  (cytoplasm)
   Genes: KLMA_10742

1405. 3-Methoxy-4-hydroxyphenylacetaldehyde:NADP+ oxidoreductase
   H2O + NADP(+) + 3-methoxy-4-hydroxyphenylacetaldehyde -> H+ + NADPH + homovanillate  (cytoplasm)
   Genes: KLMA_20672

1406. 3-Methoxy-4-hydroxyphenylacetaldehyde:NADP+ oxidoreductase
   H+ + NADPH + homovanillate -> H2O + NADP(+) + 3-methoxy-4-hydroxyphenylacetaldehyde  (cytoplasm)
   Genes: KLMA_20672

1407. 3-Methoxy-4-hydroxyphenylglycolaldehyde:NADP+ oxidoreductase
   H2O + NADP(+) + 3-methoxy-4-hydroxyphenylglycolaldehyde -> H+ + NADPH + 3-methoxy-4-hydroxymandelate  (cytoplasm)
   Genes: KLMA_20673

1408. 3-Methoxy-4-hydroxyphenylglycolaldehyde:NAD+ oxidoreductase
   H+ + NADH + 3-methoxy-4-hydroxymandelate -> H2O + NAD + 3-methoxy-4-hydroxyphenylglycolaldehyde  (cytoplasm)
   Genes: KLMA_20673

1409. 3-Methoxy-4-hydroxyphenylglycolaldehyde:NAD+ oxidoreductase
   H2O + NAD + 3-methoxy-4-hydroxyphenylglycolaldehyde -> H+ + NADH + 3-methoxy-4-hydroxymandelate  (cytoplasm)
   Genes: KLMA_20673

1410. 3-Methoxy-4-hydroxyphenylglycolaldehyde:NAD+ oxidoreductase
   H+ + NADH + 3-methoxy-4-hydroxymandelate -> H2O + NAD + 3-methoxy-4-hydroxyphenylglycolaldehyde  (cytoplasm)
   Genes: KLMA_50012

1411. 3-Methoxy-4-hydroxyphenylglycolaldehyde:NAD+ oxidoreductase
   H2O + NAD + 3-methoxy-4-hydroxyphenylglycolaldehyde -> H+ + NADH + 3-methoxy-4-hydroxymandelate  (cytoplasm)
   Genes: KLMA_50012

1412. 3-Methoxy-4-hydroxyphenylglycolaldehyde:NAD+ oxidoreductase
   H+ + NADH + 3-methoxy-4-hydroxymandelate -> H2O + NAD + 3-methoxy-4-hydroxyphenylglycolaldehyde  (cytoplasm)
   Genes: KLMA_40404

1413. 3-Methoxy-4-hydroxyphenylglycolaldehyde:NAD+ oxidoreductase
   H2O + NAD + 3-methoxy-4-hydroxyphenylglycolaldehyde -> H+ + NADH + 3-methoxy-4-hydroxymandelate  (cytoplasm)
   Genes: KLMA_40404

1414. 3-Methoxy-4-hydroxyphenylglycolaldehyde:NAD+ oxidoreductase
   H+ + NADH + 3-methoxy-4-hydroxymandelate -> H2O + NAD + 3-methoxy-4-hydroxyphenylglycolaldehyde  (cytoplasm)
   Genes: KLMA_10742

1415. 3-Methoxy-4-hydroxyphenylglycolaldehyde:NAD+ oxidoreductase
   H2O + NAD + 3-methoxy-4-hydroxyphenylglycolaldehyde -> H+ + NADH + 3-methoxy-4-hydroxymandelate  (cytoplasm)
   Genes: KLMA_10742

1416. 3-Methoxy-4-hydroxyphenylglycolaldehyde:NAD+ oxidoreductase
   H+ + NADH + 3-methoxy-4-hydroxymandelate -> H2O + NAD + 3-methoxy-4-hydroxyphenylglycolaldehyde  (cytoplasm)
   Genes: KLMA_20672

1417. 3-Methoxy-4-hydroxyphenylglycolaldehyde:NAD+ oxidoreductase
   H2O + NAD + 3-methoxy-4-hydroxyphenylglycolaldehyde -> H+ + NADH + 3-methoxy-4-hydroxymandelate  (cytoplasm)
   Genes: KLMA_20672

1418. 3-Methoxy-4-hydroxyphenylglycolaldehyde:NADP+ oxidoreductase
   H+ + NADPH + 3-methoxy-4-hydroxymandelate -> H2O + NADP(+) + 3-methoxy-4-hydroxyphenylglycolaldehyde  (cytoplasm)
   Genes: KLMA_20673

1419. 3-Methoxy-4-hydroxyphenylglycolaldehyde:NADP+ oxidoreductase
   H2O + NADP(+) + 3-methoxy-4-hydroxyphenylglycolaldehyde -> H+ + NADPH + 3-methoxy-4-hydroxymandelate  (cytoplasm)
   Genes: KLMA_50012

1420. 3-Methoxy-4-hydroxyphenylglycolaldehyde:NADP+ oxidoreductase
   H+ + NADPH + 3-methoxy-4-hydroxymandelate -> H2O + NADP(+) + 3-methoxy-4-hydroxyphenylglycolaldehyde  (cytoplasm)
   Genes: KLMA_50012

1421. 3-Methoxy-4-hydroxyphenylglycolaldehyde:NADP+ oxidoreductase
   H2O + NADP(+) + 3-methoxy-4-hydroxyphenylglycolaldehyde -> H+ + NADPH + 3-methoxy-4-hydroxymandelate  (cytoplasm)
   Genes: KLMA_40404

1422. 3-Methoxy-4-hydroxyphenylglycolaldehyde:NADP+ oxidoreductase
   H+ + NADPH + 3-methoxy-4-hydroxymandelate -> H2O + NADP(+) + 3-methoxy-4-hydroxyphenylglycolaldehyde  (cytoplasm)
   Genes: KLMA_40404

1423. 3-Methoxy-4-hydroxyphenylglycolaldehyde:NADP+ oxidoreductase
   H2O + NADP(+) + 3-methoxy-4-hydroxyphenylglycolaldehyde -> H+ + NADPH + 3-methoxy-4-hydroxymandelate  (cytoplasm)
   Genes: KLMA_10742

1424. 3-Methoxy-4-hydroxyphenylglycolaldehyde:NADP+ oxidoreductase
   H+ + NADPH + 3-methoxy-4-hydroxymandelate -> H2O + NADP(+) + 3-methoxy-4-hydroxyphenylglycolaldehyde  (cytoplasm)
   Genes: KLMA_10742

1425. 3-Methoxy-4-hydroxyphenylglycolaldehyde:NADP+ oxidoreductase
   H2O + NADP(+) + 3-methoxy-4-hydroxyphenylglycolaldehyde -> H+ + NADPH + 3-methoxy-4-hydroxymandelate  (cytoplasm)
   Genes: KLMA_20672

1426. 3-Methoxy-4-hydroxyphenylglycolaldehyde:NADP+ oxidoreductase
   H+ + NADPH + 3-methoxy-4-hydroxymandelate -> H2O + NADP(+) + 3-methoxy-4-hydroxyphenylglycolaldehyde  (cytoplasm)
   Genes: KLMA_20672

1427. Aldehyde:NADP+ oxidoreductase
   H2O + NADP(+) + phenylacetaldehyde -> 2 H+ + NADPH + phenylacetic acid  (cytoplasm)
   Genes: KLMA_50012

1428. Aldehyde:NADP+ oxidoreductase
   2 H+ + NADPH + phenylacetic acid -> H2O + NADP(+) + phenylacetaldehyde  (cytoplasm)
   Genes: KLMA_50012

1429. Aldehyde:NADP+ oxidoreductase
   H2O + NADP(+) + phenylacetaldehyde -> 2 H+ + NADPH + phenylacetic acid  (cytoplasm)
   Genes: KLMA_40404

1430. Aldehyde:NADP+ oxidoreductase
   2 H+ + NADPH + phenylacetic acid -> H2O + NADP(+) + phenylacetaldehyde  (cytoplasm)
   Genes: KLMA_40404

1431. Aldehyde:NADP+ oxidoreductase
   H2O + NADP(+) + phenylacetaldehyde -> 2 H+ + NADPH + phenylacetic acid  (cytoplasm)
   Genes: KLMA_10742

1432. Aldehyde:NADP+ oxidoreductase
   2 H+ + NADPH + phenylacetic acid -> H2O + NADP(+) + phenylacetaldehyde  (cytoplasm)
   Genes: KLMA_10742

1433. Aldehyde:NADP+ oxidoreductase
   H2O + NADP(+) + phenylacetaldehyde -> 2 H+ + NADPH + phenylacetic acid  (cytoplasm)
   Genes: KLMA_20672

1434. Aldehyde:NADP+ oxidoreductase
   2 H+ + NADPH + phenylacetic acid -> H2O + NADP(+) + phenylacetaldehyde  (cytoplasm)
   Genes: KLMA_20672

1435. Prephenate:NADP+ oxidoreductase(decarboxylating)
   NADP(+) + prephenate -> CO2 + NADPH + 3-(4-hydroxyphenyl)pyruvate  (cytoplasm)
   Genes: KLMA_10819

1436. L-tyrosine:2-oxoglutarate aminotransferase
   L-glutamate + 3-(4-hydroxyphenyl)pyruvate -> 2-oxoglutarate + L-tyrosine  (cytoplasm)
   Genes: KLMA_20153

1437. L-Phenylalanine:2-oxoglutarate aminotransferase
   2-oxoglutarate + L-phenylalanine -> L-glutamate + keto-phenylpyruvate  (cytoplasm)
   Genes: KLMA_40083

1438. L-Phenylalanine:2-oxoglutarate aminotransferase
   L-glutamate + keto-phenylpyruvate -> 2-oxoglutarate + L-phenylalanine  (cytoplasm)
   Genes: KLMA_50151

1439. L-Phenylalanine:2-oxoglutarate aminotransferase
   2-oxoglutarate + L-phenylalanine -> L-glutamate + keto-phenylpyruvate  (cytoplasm)
   Genes: KLMA_20259

1440. L-Tryptophan:phenylpyruvate aminotransferase
   L-tryptophan + keto-phenylpyruvate -> L-phenylalanine + indole-3-pyruvate  (cytoplasm)
   Genes: KLMA_60423

1441. L-Tryptophan:2-oxoglutarate aminotransferase
   L-glutamate + indole-3-pyruvate -> 2-oxoglutarate + L-tryptophan  (cytoplasm)
   Genes: KLMA_50151

1442. L-Phenylalanine:2-oxoglutarate aminotransferase
   2-oxoglutarate + L-phenylalanine -> L-glutamate + keto-phenylpyruvate  (cytoplasm)
   Genes: KLMA_50151

1443. L-Kynurenine:2-oxoglutarate aminotransferase
   L-glutamate + 4-(2-aminophenyl)-2,4-dioxobutanoate -> H+ + 2-oxoglutarate + L-kynurenine  (cytoplasm)
   Genes: KLMA_50067

1444. 3-Hydroxy-L-kynurenine:2-oxoglutarate aminotransferase
   2-oxoglutarate + 3-hydroxy-L-kynurenine -> L-glutamate + 4-(2-amino-3-hydroxyphenyl)-2,4-dioxobutanoate  (cytoplasm)
   Genes: KLMA_50067

1445. beta-alanine:2-oxoglutarate aminotransferase
   L-glutamate + 3-oxopropanoate -> H+ + 2-oxoglutarate + beta-alanine  (cytoplasm)
   Genes: KLMA_40198

1446. L-Kynurenine:2-oxoglutarate aminotransferase
   H+ + 2-oxoglutarate + L-kynurenine -> L-glutamate + 4-(2-aminophenyl)-2,4-dioxobutanoate  (cytoplasm)
   Genes: KLMA_50067

1447. Tetrahydrofolate:L-glutamate gamma-ligase (ADP-forming)
   ATP + THF + L-glutamate -> ADP + phosphate + 5,6,7,8-tetrahydrofolyl-L-glutamic acid  (cytoplasm)
   Genes: KLMA_30111

1448. Tetrahydrofolate:L-glutamate gamma-ligase (ADP-forming)
   ADP + phosphate + 5,6,7,8-tetrahydrofolyl-L-glutamic acid -> ATP + THF + L-glutamate  (cytoplasm)
   Genes: KLMA_30111

1449. Tetrahydrofolate:L-glutamate gamma-ligase (ADP-forming)
   ATP + THF + L-glutamate -> ADP + phosphate + 5,6,7,8-tetrahydrofolyl-L-glutamic acid  (cytoplasm)
   Genes: KLMA_20202

1450. Tetrahydrofolate:L-glutamate gamma-ligase (ADP-forming)
   ADP + phosphate + 5,6,7,8-tetrahydrofolyl-L-glutamic acid -> ATP + THF + L-glutamate  (cytoplasm)
   Genes: KLMA_20202

1451. 7,8-dihydropteroate:L-glutamate ligase (ADP-forming)
   ATP + L-glutamate + 7,8-dihydropteroate -> H+ + ADP + phosphate + dihydrofolic acid  (cytoplasm)
   Genes: KLMA_30111

1452. 5,6,7,8-tetrahydrofolate:NADP+ oxidoreductase
   3 H+ + NADPH + dihydrofolic acid -> NADP(+) + THF  (cytoplasm)
   Genes: KLMA_20779

1453. Shikimate:NADP+ 3-oxidoreductase
   NADP(+) + shikimate -> H+ + NADPH + 3-dehydroshikimate  (cytoplasm)
   Genes: KLMA_40161

1454. 3-Dehydroquinate hydro-lyase
   H2O + 3-dehydroshikimate -> 3-dehydroquinate  (cytoplasm)
   Genes: KLMA_40161

1455. Hydrogen selenide:NADP+ oxidoreductase
   3 H2O + 3 NADP(+) + hydrogen selenide -> 5 H+ + 3 NADPH + selenite  (cytoplasm)
   Genes: KLMA_10682

1456. Hydrogen selenide:NADP+ oxidoreductase
   5 H+ + 3 NADPH + selenite -> 3 H2O + 3 NADP(+) + hydrogen selenide  (cytoplasm)
   Genes: KLMA_10682

1457. methaneselenol:NADP+ oxidoreductase
   2 H2O + 2 NADP(+) + methaneselenol -> 2 H+ + 2 NADPH + methylselenic acid  (cytoplasm)
   Genes: KLMA_10682

1458. methaneselenol:NADP+ oxidoreductase
   2 H+ + 2 NADPH + methylselenic acid -> 2 H2O + 2 NADP(+) + methaneselenol  (cytoplasm)
   Genes: KLMA_10682

1459. Isocitrate:NADP+ oxidoreductase (decarboxylating)
   NADP(+) + isocitrate -> CO2 + NADPH + 2-oxoglutarate  (cytoplasm)
   Genes: KLMA_40470

1460. L-Tryptophan:2-oxoglutarate aminotransferase
   2-oxoglutarate + L-tryptophan -> L-glutamate + indole-3-pyruvate  (cytoplasm)
   Genes: KLMA_50151

1461. L-Tryptophan:phenylpyruvate aminotransferase
   L-phenylalanine + indole-3-pyruvate -> L-tryptophan + keto-phenylpyruvate  (cytoplasm)
   Genes: KLMA_60423

1462. L-Tryptophan -tRNA(Trp) ligase (AMP-forming)
   ATP + L-tryptophan + tRNA(Trp), cytoplasmic -> AMP + diphosphate + Trp-tRNA(Trp)  (cytoplasm)
   Genes: KLMA_10692

1463. r_KLMA_10018_peptide_translation
   719 ATP + 1438 H2O + 719 GTP + 27 Val-tRNA(Val) + 24 Ile-tRNA(Ile) + 34 Leu-tRNA(Leu) + 2 Trp-tRNA(Trp) + 5 Met-tRNA(Met) + 7 Cys-tRNA(Cys) + 10 His-tRNA(His) + 13 Tyr-tRNA(Tyr) + 20 Ala-tRNA(Ala) + 20 Asn-tRNA(Asn) + 10 Gln-tRNA(Gln) + 29 Gly-tRNA(Gly) + 30 Lys-tRNA(Lys) + 13 Phe-tRNA(Phe) + 15 Pro-tRNA(Pro) + 32 Ser-tRNA(Ser) + 20 Thr-tRNA(Thr) + 12 Asp-tRNA(Asp) + 12 s_0428 + 24 s_0748 -> 1438 H+ + 719 ADP + 1438 phosphate + 719 GDP + 27 tRNA(Val), cytoplasmic + 24 tRNA(Ile), cytoplasmic + 34 tRNA(Leu), cytoplasmic + 2 tRNA(Trp), cytoplasmic + 5 tRNA(Met), cytoplasmic + 7 tRNA(Cys), cytoplasmic + 10 tRNA(His), cytoplasmic + 13 tRNA(Tyr), cytoplasmic + 20 tRNA(Ala), cytoplasmic + 20 tRNA(Asn), cytoplasmic + 10 tRNA(Gln), cytoplasmic + 29 tRNA(Gly), cytoplasmic + 30 tRNA(Lys), cytoplasmic + 13 tRNA(Phe), cytoplasmic + 15 tRNA(Pro), cytoplasmic + 32 tRNA(Ser), cytoplasmic + 20 tRNA(Thr), cytoplasmic + 12 tRNA(Asp), cytoplasmic + KLMA 10018 peptide + 12 s_1583 + 24 s_1591  (cytoplasm)

1464. KLMA_10018 folding into c
   KLMA 10018 peptide -> KLMA 10018 folding  (cytoplasm)

1465. r_0609_1_fwd_complex_formation
   KLMA 10018 folding -> r 0609 1 fwd complex  (cytoplasm)

1466. r_0609_1_rvs_complex_formation
   KLMA 10018 folding -> r 0609 1 rvs complex  (cytoplasm)

1467. r_0677_1_fwd_complex_formation
   KLMA 10018 folding -> r 0677 1 fwd complex  (cytoplasm)

1468. r_0677_1_rvs_complex_formation
   KLMA 10018 folding -> r 0677 1 rvs complex  (cytoplasm)

1469. r_1129_1_complex_formation
   KLMA 10018 folding -> r 1129 1 complex  (cytoplasm)

1470. r_1130_1_complex_formation
   KLMA 10018 folding -> r 1130 1 complex  (cytoplasm)

1471. KLMA_10018 Misfolding
   KLMA 10018 folding -> KLMA 10018 misfolding  (cytoplasm)

1472. KLMA_10018 Misfolding
   KLMA 10018 misfolding -> KLMA 10018 subunit  (cytoplasm)

1473. r_KLMA_10018_subunit_degradation
   465 ATP + 465 H2O + KLMA 10018 subunit -> 465 H+ + 465 ADP + 465 phosphate + 29 L-glycine + 32 L-serine + 24 L-glutamate + 10 L-glutamine + 12 L-aspartate + 20 L-alanine + 20 L-asparagine + 12 L-arginine + 20 L-threonine + 7 L-cysteine + 2 L-tryptophan + 5 L-methionine + 34 L-leucine + 27 L-valine + 24 L-isoleucine + 30 L-lysine + 15 L-proline + 10 L-histidine + 13 L-phenylalanine + 13 L-tyrosine  (cytoplasm)

1474. L-aspartate:L-glutamine amido-ligase (AMP-forming)
   ATP + H2O + L-glutamine + L-aspartate -> H+ + AMP + diphosphate + L-glutamate + L-asparagine  (cytoplasm)
   Genes: KLMA_20665

1475. 7,8-dihydropteroate:L-glutamate ligase (ADP-forming)
   ATP + L-glutamate + 7,8-dihydropteroate -> H+ + ADP + phosphate + dihydrofolic acid  (cytoplasm)
   Genes: KLMA_20202

1476. dihydrofolate:NAD+ oxidoreductase
   NAD + dihydrofolic acid -> H+ + NADH + folate  (cytoplasm)
   Genes: KLMA_20779

1477. 5,6,7,8-tetrahydrofolate:NAD+ oxidoreductase
   4 H+ + 2 NADH + folate -> 2 NAD + THF  (cytoplasm)
   Genes: KLMA_20779

1478. glycine synthase;
   NAD + L-glycine + THF -> CO2 + 2 H+ + NADH + ammonium + 5,10-methylenetetrahydrofolate  (cytoplasm)
   Genes: KLMA_60420

1479. 5,10-Methylenetetrahydrofolate:glycine hydroxymethyltransferase
   2 H+ + H2O + 5,10-methylenetetrahydrofolate + L-glycine -> THF + L-serine  (cytoplasm)
   Genes: KLMA_20305

1480. Palmitoyl-CoA:L-serine C-palmitoyltransferase (decarboxylating)
   palmitoyl-CoA + L-serine -> CO2 + CoA + 3-ketosphinganine  (cytoplasm)
   Genes: KLMA_10599

1481. L-serine ammonia-lyase
   L-serine -> pyruvate + ammonium  (cytoplasm)
   Genes: KLMA_10018

1482. L-serine ammonia-lyase
   pyruvate + ammonium -> L-serine  (cytoplasm)
   Genes: KLMA_10018

1483. L-serine ammonia-lyase
   L-serine -> pyruvate + ammonium  (cytoplasm)
   Genes: KLMA_50297

1484. L-serine ammonia-lyase
   pyruvate + ammonium -> L-serine  (cytoplasm)
   Genes: KLMA_50297

1485. L-serine ammonia-lyase
   L-serine -> pyruvate + ammonium  (cytoplasm)
   Genes: KLMA_20637

1486. L-serine ammonia-lyase
   pyruvate + ammonium -> L-serine  (cytoplasm)
   Genes: KLMA_20637

1487. 5,10-Methylenetetrahydrofolate:glycine hydroxymethyltransferase
   THF + L-serine -> 2 H+ + H2O + 5,10-methylenetetrahydrofolate + L-glycine  (cytoplasm)
   Genes: KLMA_50050

1488. 5,10-methylenetetrahydrofolate:NAD+ oxidoreductase
   NAD + 5,10-methylenetetrahydrofolate -> NADH + 5,10-methenyl-THF  (cytoplasm)
   Genes: KLMA_10419

1489. 5,10-methylenetetrahydrofolate:NAD+ oxidoreductase
   NADH + 5,10-methenyl-THF -> NAD + 5,10-methylenetetrahydrofolate  (cytoplasm)
   Genes: KLMA_10419

1490. 5,10-methylenetetrahydrofolate:NADP+ oxidoreductase
   NADP(+) + 5,10-methylenetetrahydrofolate -> NADPH + 5,10-methenyl-THF  (cytoplasm)
   Genes: KLMA_60087

1491. 5,10-methylenetetrahydrofolate:NADP+ oxidoreductase
   NADPH + 5,10-methenyl-THF -> NADP(+) + 5,10-methylenetetrahydrofolate  (cytoplasm)
   Genes: KLMA_60087

1492. 5,10-methylenetetrahydrofolate:NADP+ oxidoreductase
   NADP(+) + 5,10-methylenetetrahydrofolate -> NADPH + 5,10-methenyl-THF  (cytoplasm)
   Genes: KLMA_70359

1493. 5,10-methylenetetrahydrofolate:NADP+ oxidoreductase
   NADPH + 5,10-methenyl-THF -> NADP(+) + 5,10-methylenetetrahydrofolate  (cytoplasm)
   Genes: KLMA_70359

1494. 5-methyltetrahydrofolate:NAD+ oxidoreductase
   H+ + NADH + 5,10-methylenetetrahydrofolate -> NAD + 5-methyltetrahydrofolate  (cytoplasm)
   Genes: KLMA_60378

1495. 5-Methyltetrahydrofolate:L-homocysteine S-methyltransferase
   2 H+ + L-homocysteine + 5-methyltetrahydrofolate -> THF + L-methionine  (cytoplasm)
   Genes: KLMA_80348

1496. ATP:L-methionine S-adenosyltransferase
   ATP + H2O + L-methionine -> diphosphate + phosphate + S-adenosyl-L-methionine  (cytoplasm)
   Genes: KLMA_10079

1497. S-Adenosyl-L-methionine:zymosterol C-methyltransferase
   S-adenosyl-L-methionine + zymosterol -> H+ + fecosterol + S-adenosyl-L-homocysteine  (cytoplasm)
   Genes: KLMA_30671

1498. S-Adenosyl-L-homocysteine hydrolase
   H2O + S-adenosyl-L-homocysteine -> L-homocysteine + adenosine  (cytoplasm)
   Genes: KLMA_30687

1499. ATP:adenosine 5'-phosphotransferase
   ATP + adenosine -> H+ + ADP + AMP  (cytoplasm)
   Genes: KLMA_60427

1500. ATP:adenosine 5'-phosphotransferase
   ATP + adenosine -> H+ + ADP + AMP  (cytoplasm)
   Genes: KLMA_60464

1501. Adenosine aminohydrolase
   H+ + H2O + adenosine -> ammonium + inosine  (cytoplasm)
   Genes: KLMA_30705

1502. Adenosine aminohydrolase
   H+ + H2O + adenosine -> ammonium + inosine  (cytoplasm)
   Genes: KLMA_30405

1503. Adenosine:phosphate alpha-D-ribosyltransferase
   phosphate + adenosine -> alpha-D-ribose 1-phosphate + adenine  (cytoplasm)
   Genes: KLMA_70249

1504. Adenine aminohydrolase
   H+ + H2O + adenine -> ammonium + hypoxanthine  (cytoplasm)
   Genes: KLMA_10747

1505. Adenosine:phosphate alpha-D-ribosyltransferase
   alpha-D-ribose 1-phosphate + adenine -> phosphate + adenosine  (cytoplasm)
   Genes: KLMA_70249

1506. N-Ribosylnicotinamide:orthophosphate ribosyltransferase
   H+ + alpha-D-ribose 1-phosphate + nicotinamide -> phosphate + nicotinamide ribose  (cytoplasm)
   Genes: KLMA_70249

1507. N-ribosylnicotinamide ribohydrolase
   H2O + nicotinamide ribose -> H+ + D-ribose + nicotinamide  (cytoplasm)
   Genes: KLMA_10297

1508. ATP:D-ribose 5-phosphotransferase
   ATP + D-ribose -> H+ + ADP + D-ribose 5-phosphate  (cytoplasm)
   Genes: KLMA_10157

1509. ATP:D-ribose-5-phosphate diphosphotransferase
   ATP + D-ribose 5-phosphate -> H+ + AMP + PRPP  (cytoplasm)
   Genes: KLMA_10176

1510. Nicotinate D-ribonucleotide:diphosphate phosphoribosyltransferase
   H+ + PRPP + nicotinate -> diphosphate + nicotinic acid D-ribonucleotide  (cytoplasm)
   Genes: KLMA_20811

1511. Nicotinate D-ribonucleotide:diphosphate phosphoribosyltransferase
   diphosphate + nicotinic acid D-ribonucleotide -> H+ + PRPP + nicotinate  (cytoplasm)
   Genes: KLMA_20811

1512. Nicotinate D-ribonucleoside:orthophosphate ribosyltransferase
   H+ + alpha-D-ribose 1-phosphate + nicotinate -> phosphate + nicotinate D-ribonucleoside  (cytoplasm)
   Genes: KLMA_70249

1513. Nicotinate D-ribonucleoside:orthophosphate ribosyltransferase
   phosphate + nicotinate D-ribonucleoside -> H+ + alpha-D-ribose 1-phosphate + nicotinate  (cytoplasm)
   Genes: KLMA_70249

1514. ATP[c]+nicotinate D-ribonucleoside[c]=>ADP[c]+nicotinic acid D-ribonucleotide[c]
   ATP + nicotinate D-ribonucleoside -> H+ + ADP + nicotinic acid D-ribonucleotide  (cytoplasm)
   Genes: KLMA_60261

1515. ATP:nicotinamide-nucleotide adenylyltransferase
   4 H+ + ATP + nicotinic acid D-ribonucleotide -> diphosphate + deamido-NAD(+)  (cytoplasm)
   Genes: KLMA_40046